# Metabolic pathways - Mycoplasmopsis citelli
KEGG pathway mcit01100
Organism: Mycoplasmopsis citelli (Prokaryotes > Bacteria > Mycoplasmatota > Mycoplasmopsis)
Derived from the reference map by orthology, which does not show that the pathway is active here.
Only part of this genome's gene assignments is listed here.
Class: Pathway map

Glycolysis (Embden-Meyerhof pathway), glucose => pyruvate (module M00001, complete in this genome)
(1) alpha-D-Glucose <=> alpha-D-Glucose 6-phosphate. ATP + alpha-D-Glucose <=> ADP + alpha-D-Glucose 6-phosphate (R01786, EC 2.7.1.2). Catalysed by glucokinase: glcK (NCTC10181_00441).
(2) alpha-D-Glucose 6-phosphate <=> D-Fructose 6-phosphate. Reaction R13199.
(3) D-Fructose 6-phosphate <=> D-Fructose 1,6-bisphosphate. ATP + D-Fructose 6-phosphate <=> ADP + D-Fructose 1,6-bisphosphate (R00756, EC 2.7.1.11). Catalysed by 6-phosphofructokinase 1: pfkA (NCTC10181_00255).
(4) D-Fructose 1,6-bisphosphate <=> Glycerone phosphate + D-Glyceraldehyde 3-phosphate (R01068, EC 4.1.2.13). Catalysed by fructose-bisphosphate aldolase, class II: fba (NCTC10181_00229).
(5) Glycerone phosphate <=> D-Glyceraldehyde 3-phosphate. D-Glyceraldehyde 3-phosphate <=> Glycerone phosphate (R01015, EC 5.3.1.1). Catalysed by triosephosphate isomerase (TIM): tpiA (NCTC10181_00466).
(6) D-Glyceraldehyde 3-phosphate <=> 3-Phospho-D-glyceroyl phosphate. D-Glyceraldehyde 3-phosphate + Orthophosphate + NAD+ <=> 3-Phospho-D-glyceroyl phosphate + NADH + H+ (R01061, EC 1.2.1.12). Catalysed by glyceraldehyde 3-phosphate dehydrogenase (phosphorylating): gap (NCTC10181_00163).
(7) 3-Phospho-D-glyceroyl phosphate <=> 3-Phospho-D-glycerate. ATP + 3-Phospho-D-glycerate <=> ADP + 3-Phospho-D-glyceroyl phosphate (R01512, EC 2.7.2.3). Catalysed by phosphoglycerate kinase: pgk (NCTC10181_00733).
(8) 3-Phospho-D-glycerate <=> 2-Phospho-D-glycerate. 2-Phospho-D-glycerate <=> 3-Phospho-D-glycerate (R01518, EC 5.4.2.12). Catalysed by 2,3-bisphosphoglycerate-independent phosphoglycerate mutase: pgam (NCTC10181_00487).
(9) 2-Phospho-D-glycerate <=> Phosphoenolpyruvate. 2-Phospho-D-glycerate <=> Phosphoenolpyruvate + H2O (R00658, EC 4.2.1.11). Catalysed by enolase 1/2/3: eno (NCTC10181_00834).
(10) Phosphoenolpyruvate <=> Pyruvate. ATP + Pyruvate <=> ADP + Phosphoenolpyruvate (R00200, EC 2.7.1.40). Catalysed by pyruvate kinase: pyk (NCTC10181_00434).

Coenzyme A biosynthesis, pantothenate => CoA (module M00120, complete in this genome)
(1) Pantothenate <=> D-4'-Phosphopantothenate. Reaction R03018.
(2) D-4'-Phosphopantothenate <=> (R)-4'-Phosphopantothenoyl-L-cysteine. CTP + D-4'-Phosphopantothenate + L-Cysteine <=> CMP + Diphosphate + (R)-4'-Phosphopantothenoyl-L-cysteine (R04231, EC 6.3.2.5). Catalysed by phosphopantothenoylcysteine decarboxylase / phosphopantothenate---cysteine ligase: coaBC (NCTC10181_00493).
(3) (R)-4'-Phosphopantothenoyl-L-cysteine <=> Pantetheine 4'-phosphate. (R)-4'-Phosphopantothenoyl-L-cysteine <=> Pantetheine 4'-phosphate + CO2 (R03269, EC 4.1.1.36). Catalysed by phosphopantothenoylcysteine decarboxylase / phosphopantothenate---cysteine ligase: coaBC.
(4) Pantetheine 4'-phosphate <=> Dephospho-CoA. ATP + Pantetheine 4'-phosphate <=> Diphosphate + Dephospho-CoA (R03035, EC 2.7.7.3). Catalysed by pantetheine-phosphate adenylyltransferase: coaD_2 (NCTC10181_00437).
(5) Dephospho-CoA <=> CoA. Reaction R00130.

Phosphate acetyltransferase-acetate kinase pathway, acetyl-CoA => acetate (module M00579, complete in this genome)
(1) Acetyl-CoA <=> Acetyl phosphate. Acetyl-CoA + Orthophosphate <=> CoA + Acetyl phosphate (R00230, EC 2.3.1.8). Catalysed by phosphate acetyltransferase: eutD (NCTC10181_00439).
(2) Acetyl phosphate <=> Acetate. ATP + Acetate <=> ADP + Acetyl phosphate (R00315, EC 2.7.2.1). Catalysed by acetate kinase: ackA (NCTC10181_00438).

Reductive pentose phosphate cycle (Calvin cycle) (module M00165, partly present)
(1) CO2 + D-Ribulose 1,5-bisphosphate <=> 3-Phospho-D-glycerate. Reaction R00024.
(2) 3-Phospho-D-glycerate <=> 3-Phospho-D-glyceroyl phosphate. Reaction R01512 (pgk), as in step 7 of module M00001.
(3) 3-Phospho-D-glyceroyl phosphate <=> D-Glyceraldehyde 3-phosphate. Reaction R01061 (gap), as in step 6 of module M00001.
(4) D-Glyceraldehyde 3-phosphate <=> Glycerone phosphate. Reaction R01015 (tpiA), as in step 5 of module M00001.
(5) D-Glyceraldehyde 3-phosphate + Glycerone phosphate <=> D-Fructose 1,6-bisphosphate. Reaction R01068 (fba), as in step 4 of module M00001.
(6) D-Fructose 1,6-bisphosphate <=> D-Fructose 6-phosphate. Reaction R00762.
(7) D-Fructose 6-phosphate + D-Glyceraldehyde 3-phosphate <=> D-Erythrose 4-phosphate + D-Xylulose 5-phosphate (R01067, EC 2.2.1.1). Catalysed by transketolase: tkt (NCTC10181_00540).
(8) D-Erythrose 4-phosphate + Glycerone phosphate <=> Sedoheptulose 1,7-bisphosphate. Sedoheptulose 1,7-bisphosphate <=> Glycerone phosphate + D-Erythrose 4-phosphate (R01829, EC 4.1.2.13). Catalysed by fructose-bisphosphate aldolase, class II: fba.
(9) From the product of step 7: D-Erythrose 4-phosphate + D-Fructose 6-phosphate <=> Sedoheptulose 7-phosphate + D-Glyceraldehyde 3-phosphate. Reaction R08575.
(10) From the product of step 8: Sedoheptulose 1,7-bisphosphate <=> Sedoheptulose 7-phosphate. Reaction R01845.
(11) Sedoheptulose 7-phosphate + D-Glyceraldehyde 3-phosphate <=> D-Ribose 5-phosphate + D-Xylulose 5-phosphate (R01641, EC 2.2.1.1). Catalysed by transketolase: tkt.
(12) D-Ribose 5-phosphate <=> D-Ribulose 5-phosphate (R01056, EC 5.3.1.6). Catalysed by ribose 5-phosphate isomerase B: MCYN0787 (NCTC10181_00361).
(13) From the product of step 11: D-Xylulose 5-phosphate <=> D-Ribulose 5-phosphate. D-Ribulose 5-phosphate <=> D-Xylulose 5-phosphate (R01529, EC 5.1.3.1). Catalysed by ribulose-phosphate 3-epimerase: alsE_1 (NCTC10181_00533), alsE_2 (NCTC10181_00884).
(14) D-Ribulose 5-phosphate <=> D-Ribulose 1,5-bisphosphate. Reaction R01523.

Ascorbate degradation, ascorbate => D-xylulose-5P (module M00550, partly present)
(1) Ascorbate <=> L-Ascorbate 6-phosphate. Protein N(pi)-phospho-L-histidine + Ascorbate <=> Protein histidine + L-Ascorbate 6-phosphate (R07671, EC 2.7.1.194). Catalysed by ascorbate PTS system EIIA or EIIAB component: ulaC_1 (NCTC10181_00031), ulaC_2 (NCTC10181_00537); ascorbate PTS system EIIB component: MCYN0235 (NCTC10181_00030), MCYN0266 (NCTC10181_00538); ascorbate PTS system EIIC component: ulaA_1 (NCTC10181_00029), ulaA_2 (NCTC10181_00539).
(2) L-Ascorbate 6-phosphate <=> 3-Dehydro-L-gulonate 6-phosphate. Reaction R07677.
(3) 3-Dehydro-L-gulonate 6-phosphate <=> L-Xylulose 5-phosphate. 3-Dehydro-L-gulonate 6-phosphate + H+ <=> L-Xylulose 5-phosphate + CO2 (R07125, EC 4.1.1.85). Catalysed by 3-dehydro-L-gulonate-6-phosphate decarboxylase: ulaD (NCTC10181_00032).
(4) L-Xylulose 5-phosphate <=> L-Ribulose 5-phosphate. L-Ribulose 5-phosphate <=> L-Xylulose 5-phosphate (R03244, EC 5.1.3.22). Catalysed by L-ribulose-5-phosphate 3-epimerase: ulaE (NCTC10181_00033).
(5) L-Ribulose 5-phosphate <=> D-Xylulose 5-phosphate (R05850, EC 5.1.3.4). Catalysed by L-ribulose-5-phosphate 4-epimerase: araD (NCTC10181_00034).

Pyrimidine ribonucleotide biosynthesis, UMP => UDP/UTP,CDP/CTP (module M00052, partly present)
(1) UMP <=> UDP. ATP + UMP <=> ADP + UDP (R00158, EC 2.7.4.22). Catalysed by uridylate kinase: pyrH (NCTC10181_00603).
(2) UDP <=> UTP. Reaction R00156.
(3) UTP <=> CTP. ATP + UTP + Ammonia <=> ADP + Orthophosphate + CTP (R00571, EC 6.3.4.2). Catalysed by CTP synthase: pyrG (NCTC10181_00354). Alternatively: ATP + UTP + L-Glutamine + H2O <=> ADP + Orthophosphate + CTP + L-Glutamate (R00573, EC 6.3.4.2). Catalysed by CTP synthase: pyrG.
(4) CTP <=> CDP. Reaction R00570.

C1-unit interconversion, prokaryotes (module M00140, partly present)
(1) Tetrahydrofolate <=> 5,10-Methylenetetrahydrofolate. 5,10-Methylenetetrahydrofolate + Glycine + H2O <=> Tetrahydrofolate + L-Serine (R00945, EC 2.1.2.1). Catalysed by glycine hydroxymethyltransferase: MCYN0465 (NCTC10181_00749).
(2) 5,10-Methylenetetrahydrofolate <=> 5,10-Methenyltetrahydrofolate. 5,10-Methylenetetrahydrofolate + NADP+ <=> 5,10-Methenyltetrahydrofolate + NADPH (R01220, EC 1.5.1.5). Catalysed by methylenetetrahydrofolate dehydrogenase (NADP+) / methenyltetrahydrofolate cyclohydrolase: folD (NCTC10181_00254).
(3) 5,10-Methenyltetrahydrofolate <=> 10-Formyltetrahydrofolate. 5,10-Methenyltetrahydrofolate + H2O <=> 10-Formyltetrahydrofolate + H+ (R01655, EC 3.5.4.9). Catalysed by methylenetetrahydrofolate dehydrogenase (NADP+) / methenyltetrahydrofolate cyclohydrolase: folD.
(4) 10-Formyltetrahydrofolate <=> Tetrahydrofolate. Reaction R00943.

Methionine degradation (module M00035, partly present)
(1) L-Methionine <=> S-Adenosyl-L-methionine. Orthophosphate + Diphosphate + S-Adenosyl-L-methionine <=> ATP + L-Methionine + H2O (R00177, EC 2.5.1.6). Catalysed by S-adenosylmethionine synthetase: metK (NCTC10181_00332).
(2) S-Adenosyl-L-methionine <=> S-Adenosyl-L-homocysteine. S-Adenosyl-L-methionine + DNA cytosine <=> S-Adenosyl-L-homocysteine + 5-Methylcytosine in DNA (R04858, EC 2.1.1.37). Catalysed by DNA (cytosine-5)-methyltransferase 1: dcm_2 (NCTC10181_00518).
(3) S-Adenosyl-L-homocysteine <=> L-Homocysteine. Reaction R00192.
(4) L-Serine + L-Homocysteine <=> L-Cystathionine. Reaction R01290.

Further reactions
  L-Glutamate <=> L-Glutamyl-tRNA(Glu). tRNA(Glu) + L-Glutamate + ATP <=> L-Glutamyl-tRNA(Glu) + Diphosphate + AMP (R05578, EC 6.1.1.24). Catalysed by nondiscriminating glutamyl-tRNA synthetase: gltX (NCTC10181_00409).
  Glycine <=> Ammonia. Glycine + Tetrahydrofolate + NAD+ <=> 5,10-Methylenetetrahydrofolate + Ammonia + CO2 + NADH + H+ (R01221, EC 1.4.1.27). Catalysed by dihydrolipoyl dehydrogenase: pdhC_1 (NCTC10181_00158).
  Uridine <=> alpha-D-Ribose 1-phosphate. Uridine + Orthophosphate <=> Uracil + alpha-D-Ribose 1-phosphate (R01876, EC 2.4.2.2). Catalysed by pyrimidine-nucleoside phosphorylase: pdp (NCTC10181_00337).
  Guanosine <=> alpha-D-Ribose 1-phosphate. Guanosine + Orthophosphate <=> Guanine + alpha-D-Ribose 1-phosphate (R02147, EC 2.4.2.1). Catalysed by purine-nucleoside phosphorylase: deoD (NCTC10181_00338).
  5-Amino-6-(5'-phospho-D-ribitylamino)uracil <=> 5-Amino-6-(1-D-ribitylamino)uracil. 5-Amino-6-(5'-phospho-D-ribitylamino)uracil + H2O <=> 5-Amino-6-(1-D-ribitylamino)uracil + Orthophosphate (R07280, EC 3.1.3.104). Catalysed by 5-amino-6-(5-phospho-D-ribitylamino)uracil phosphatase: ywpJ_3 (NCTC10181_00604).
  Riboflavin <=> FMN. ATP + Riboflavin <=> ADP + FMN (R00549, EC 2.7.1.26). Catalysed by riboflavin kinase / FMN adenylyltransferase: ribF (NCTC10181_00877).
  FMN <=> FAD. ATP + FMN <=> Diphosphate + FAD (R00161, EC 2.7.7.2). Catalysed by riboflavin kinase / FMN adenylyltransferase: ribF.
  Adenylyl-[sulfur-carrier protein] <=> Thiocarboxy-[sulfur-carrier protein]. [Enzyme]-S-sulfanylcysteine + Adenylyl-[sulfur-carrier protein] + Reduced acceptor <=> AMP + Thiocarboxy-[sulfur-carrier protein] + [Enzyme]-cysteine + Acceptor (R07461, EC 2.8.1.4). Catalysed by tRNA uracil 4-sulfurtransferase: MCYN0240 (NCTC10181_00261).
  Nicotinate D-ribonucleotide <=> Deamino-NAD+. ATP + Nicotinate D-ribonucleotide <=> Diphosphate + Deamino-NAD+ (R03005, EC 2.7.7.18). Catalysed by nicotinate-nucleotide adenylyltransferase: coaD_1 (NCTC10181_00088).
  Deamino-NAD+ <=> NAD+. ATP + Deamino-NAD+ + Ammonia <=> AMP + Diphosphate + NAD+ (R00189, EC 6.3.1.5). Catalysed by NAD+ synthase: nadE (NCTC10181_00209).
  Enzyme N6-(dihydrolipoyl)lysine <=> Enzyme N6-(lipoyl)lysine. Enzyme N6-(dihydrolipoyl)lysine + NAD+ <=> Enzyme N6-(lipoyl)lysine + NADH + H+ (R07618, EC 1.8.1.4). Catalysed by dihydrolipoyl dehydrogenase: pdhC_1.
  D-Fructose 6-phosphate <=> D-Mannose 6-phosphate. D-Mannose 6-phosphate <=> D-Fructose 6-phosphate (R00772, EC 5.3.1.8). Catalysed by mannose-6-phosphate isomerase: gmuF (NCTC10181_00933).
  Anthraniloyl-CoA <=> 2-Methylquinolin-4-ol. Anthraniloyl-CoA + 2 Malonyl-CoA <=> 2-Methylquinolin-4-ol + 3 CO2 + 3 CoA (R12049, EC 2.3.1.-). Catalysed by acyl carrier protein: acpP (NCTC10181_00824).
  Inosine <=> Hypoxanthine. Inosine + Orthophosphate <=> Hypoxanthine + alpha-D-Ribose 1-phosphate (R01863, EC 2.4.2.1). Catalysed by purine-nucleoside phosphorylase: deoD.
  Thiamin monophosphate <=> Thiamine. Thiamin monophosphate + H2O <=> Thiamine + Orthophosphate (R02135, EC 3.1.3.100). Catalysed by ribosome biogenesis GTPase / thiamine phosphate phosphatase: engC_2 (NCTC10181_00883).
  2-trans,6-trans-Farnesal <=> Farnesoic acid. 2-trans,6-trans-Farnesal + NAD+ + H2O <=> Farnesoic acid + NADH + H+ (R08146, EC 1.2.1.3). Catalysed by aldehyde dehydrogenase (NAD+): calB (NCTC10181_00566).
  dTMP <=> dTDP. ATP + dTMP <=> ADP + dTDP (R02094, EC 2.7.4.9). Catalysed by dTMP kinase: MCYN0832 (NCTC10181_00904).
  3-Aminopropanal <=> beta-Alanine. 3-Aminopropanal + NAD+ + H2O <=> beta-Alanine + NADH + H+ (R00904, EC 1.2.1.3). Catalysed by aldehyde dehydrogenase (NAD+): calB.
  AMP <=> ADP. ATP + AMP <=> 2 ADP (R00127, EC 2.7.4.3). Catalysed by adenylate kinase: MCYN0050 (NCTC10181_00920).
  GMP <=> GDP. ATP + GMP <=> ADP + GDP (R00332, EC 2.7.4.8). Catalysed by guanylate kinase: MCYN0206 (NCTC10181_00880).
  N4-Acetylaminobutanal <=> 4-Acetamidobutanoate. N4-Acetylaminobutanal + NAD+ + H2O <=> 4-Acetamidobutanoate + NADH + H+ (R05050, EC 1.2.1.3). Catalysed by aldehyde dehydrogenase (NAD+): calB.
  Dihydrolipoylprotein <=> Lipoylprotein. Dihydrolipoylprotein + NAD+ <=> Lipoylprotein + NADH + H+ (R03815, EC 1.8.1.4). Catalysed by dihydrolipoyl dehydrogenase: pdhC_1.
  1-Acyl-sn-glycerol 3-phosphate <=> Phosphatidate. Phosphatidate + CoA <=> 1-Acyl-sn-glycerol 3-phosphate + Acyl-CoA (R02241, EC 2.3.1.51). Catalysed by 1-acyl-sn-glycerol-3-phosphate acyltransferase: plsC (NCTC10181_00412).
  2,5-Dioxopentanoate <=> 2-Oxoglutarate. 2,5-Dioxopentanoate + NADP+ + H2O <=> 2-Oxoglutarate + NADPH + H+ (R00264, EC 1.2.1.3). Catalysed by aldehyde dehydrogenase (NAD+): calB.
  Phosphatidate <=> CDP-diacylglycerol. CTP + Phosphatidate <=> Diphosphate + CDP-diacylglycerol (R01799, EC 2.7.7.41). Catalysed by phosphatidate cytidylyltransferase: cdsA (NCTC10181_00556).
  Starch <=> D-Glucose 1-phosphate. Starch + Orthophosphate <=> Amylose + D-Glucose 1-phosphate (R02111, EC 2.4.1.1). Catalysed by pullulanase: pulA (NCTC10181_00944).
  D-Ribose 5-phosphate <=> 5-Phospho-alpha-D-ribose 1-diphosphate. ATP + D-Ribose 5-phosphate <=> AMP + 5-Phospho-alpha-D-ribose 1-diphosphate (R01049, EC 2.7.6.1). Catalysed by ribose-phosphate pyrophosphokinase: MCYN0105 (NCTC10181_00485).
  2-Oxoadipate <=> Glutaryl-CoA. 2-Oxoadipate + CoA + NAD+ <=> Glutaryl-CoA + CO2 + NADH + H+ (R01933, EC 1.2.1.-). Catalysed by dihydrolipoyl dehydrogenase: pdhC_1.
  Octanoic acid <=> [Lipoyl-carrier protein E2]-N6-octanoyl-L-lysine. ATP + Octanoic acid + Lipoyl-carrier protein E2 <=> [Lipoyl-carrier protein E2]-N6-octanoyl-L-lysine + AMP + Diphosphate (R12429, EC 6.3.1.20). Catalysed by lipoate---protein ligase: lplA (NCTC10181_00468).
  CoA <=> Acyl-carrier protein. CoA + Apo-[acyl-carrier protein] <=> Adenosine 3',5'-bisphosphate + Acyl-carrier protein (R01625, EC 2.7.8.7). Catalysed by holo-[acyl-carrier protein] synthase: acpS (NCTC10181_00411).
  Propanoyl-CoA <=> Propanoyl phosphate. Propanoyl-CoA + Orthophosphate <=> Propanoyl phosphate + CoA (R00921, EC 2.3.1.8). Catalysed by phosphate acetyltransferase: eutD.
  Acetaldehyde <=> Acetate. Acetaldehyde + NAD+ + H2O <=> Acetate + NADH + H+ (R00710, EC 1.2.1.3). Catalysed by aldehyde dehydrogenase (NAD+): calB.
  Pyruvate <=> Acetyl-CoA. Pyruvate + CoA + NAD+ <=> Acetyl-CoA + CO2 + NADH + H+ (R00209, EC 1.2.1.104). Catalysed by pyruvate dehydrogenase E1 component subunit alpha: pdhA (NCTC10181_00161); pyruvate dehydrogenase E1 component subunit beta: pdhB (NCTC10181_00160); dihydrolipoyl dehydrogenase: pdhC_1; pyruvate dehydrogenase E2 component (dihydrolipoyllysine-residue acetyltransferase): pdhC_2 (NCTC10181_00159).
  Pyruvate <=> (S)-Lactate. (S)-Lactate + NAD+ <=> Pyruvate + NADH + H+ (R00703, EC 1.1.1.27). Catalysed by L-lactate dehydrogenase: ldh (NCTC10181_00576).
  Pyruvate <=> (R)-Lactate. (R)-Lactate + NAD+ <=> Pyruvate + NADH + H+ (R00704, EC 1.1.1.28). Catalysed by D-lactate dehydrogenase: ldhA2 (NCTC10181_00289).
  Phosphoenolpyruvate <=> Pyruvate. Nucleoside triphosphate + Pyruvate <=> NDP + Phosphoenolpyruvate (R02320, EC 2.7.1.40). Catalysed by pyruvate kinase: pyk.
  2-Oxoglutarate <=> Succinyl-CoA. 2-Oxoglutarate + CoA + NAD+ <=> Succinyl-CoA + CO2 + NADH + H+ (R08549, EC 1.2.1.105). Catalysed by dihydrolipoyl dehydrogenase: pdhC_1.
  (S)-Methylmalonate semialdehyde <=> Methylmalonate. (S)-Methylmalonate semialdehyde + NAD+ + H2O <=> Methylmalonate + NADH + H+ (R03869, EC 1.2.1.3). Catalysed by aldehyde dehydrogenase (NAD+): calB.
  GDP <=> GTP. GTP + Pyruvate <=> GDP + Phosphoenolpyruvate (R00430, EC 2.7.1.40). Catalysed by pyruvate kinase: pyk.
  Guanine <=> GMP. GMP + Diphosphate <=> Guanine + 5-Phospho-alpha-D-ribose 1-diphosphate (R01229, EC 2.4.2.8). Catalysed by hypoxanthine phosphoribosyltransferase: hpt (NCTC10181_00807).
  Xanthine <=> Xanthosine 5'-phosphate. Xanthosine 5'-phosphate + Diphosphate <=> Xanthine + 5-Phospho-alpha-D-ribose 1-diphosphate (R02142, EC 2.4.2.8). Catalysed by hypoxanthine phosphoribosyltransferase: hpt.
  Xanthosine <=> Xanthine. Xanthosine + Orthophosphate <=> Xanthine + alpha-D-Ribose 1-phosphate (R02297, EC 2.4.2.1). Catalysed by purine-nucleoside phosphorylase: deoD.
  Deoxyguanosine <=> Guanine. Deoxyguanosine + Orthophosphate <=> Guanine + 2-Deoxy-D-ribose 1-phosphate (R01969, EC 2.4.2.1). Catalysed by purine-nucleoside phosphorylase: deoD.
  Tetrahydrofolate <=> 10-Formyltetrahydrofolate. L-Methionyl-tRNA + 10-Formyltetrahydrofolate <=> Tetrahydrofolate + N-Formylmethionyl-tRNA (R03940, EC 2.1.2.9). Catalysed by methionyl-tRNA formyltransferase: MCYN0480 (NCTC10181_00164).
  Adenosine <=> Adenine. Adenosine + Orthophosphate <=> Adenine + alpha-D-Ribose 1-phosphate (R01561, EC 2.4.2.1). Catalysed by purine-nucleoside phosphorylase: deoD.
  AMP <=> Adenine. AMP + Diphosphate <=> Adenine + 5-Phospho-alpha-D-ribose 1-diphosphate (R00190, EC 2.4.2.7). Catalysed by adenine phosphoribosyltransferase: apt (NCTC10181_00599).
  dATP <=> dADP. dATP + Pyruvate <=> dADP + Phosphoenolpyruvate (R01138, EC 2.7.1.40). Catalysed by pyruvate kinase: pyk.
  dADP <=> dAMP. ATP + dAMP <=> ADP + dADP (R01547, EC 2.7.4.3). Catalysed by adenylate kinase: MCYN0050.
  Deoxyadenosine <=> Adenine. Deoxyadenosine + Orthophosphate <=> Adenine + 2-Deoxy-D-ribose 1-phosphate (R02557, EC 2.4.2.1). Catalysed by purine-nucleoside phosphorylase: deoD.
  L-Methionine <=> L-Methionine S-oxide. L-Methionine + Thioredoxin disulfide + H2O <=> L-Methionine S-oxide + Thioredoxin (R02025, EC 1.8.4.14). Catalysed by L-methionine (R)-S-oxide reductase: msrC (NCTC10181_00525).
  1-(5'-Phosphoribosyl)-5-amino-4-imidazolecarboxamide <=> 5-Amino-4-imidazolecarboxyamide. 1-(5'-Phosphoribosyl)-5-amino-4-imidazolecarboxamide + Diphosphate <=> 5-Amino-4-imidazolecarboxyamide + 5-Phospho-alpha-D-ribose 1-diphosphate (R04378, EC 2.4.2.7). Catalysed by adenine phosphoribosyltransferase: apt.
  Hypoxanthine <=> Deoxyinosine. Deoxyinosine + Orthophosphate <=> Hypoxanthine + 2-Deoxy-D-ribose 1-phosphate (R02748, EC 2.4.2.1). Catalysed by purine-nucleoside phosphorylase: deoD.
  IMP <=> Hypoxanthine. IMP + Diphosphate <=> Hypoxanthine + 5-Phospho-alpha-D-ribose 1-diphosphate (R01132, EC 2.4.2.8). Catalysed by hypoxanthine phosphoribosyltransferase: hpt.
  D-Fructose 1-phosphate <=> Glycerone phosphate. D-Fructose 1-phosphate <=> Glycerone phosphate + D-Glyceraldehyde (R02568, EC 4.1.2.13). Catalysed by fructose-bisphosphate aldolase, class II: fba.
  D-Fructose <=> D-Fructose 1-phosphate. Protein N(pi)-phospho-L-histidine + D-Fructose <=> Protein histidine + D-Fructose 1-phosphate (R03232, EC 2.7.1.202). Catalysed by fructose PTS system EIIA component: fruA_1 (NCTC10181_00070); fructose PTS system EIIBC or EIIC component: fruA_2 (NCTC10181_00155), manP (NCTC10181_00935).
  beta-D-Glucose <=> beta-D-Glucose 6-phosphate. ATP + beta-D-Glucose <=> ADP + beta-D-Glucose 6-phosphate (R01600, EC 2.7.1.2). Catalysed by glucokinase: glcK.
  alpha-D-Glucose 6-phosphate <=> alpha-D-Glucose. Protein N(pi)-phospho-L-histidine + D-Glucose <=> Protein histidine + alpha-D-Glucose 6-phosphate (R02738, EC 2.7.1.199). Catalysed by glucose PTS system EIICBA or EIICB component: ptsG (NCTC10181_00242).
  Cytidine <=> Uridine. Cytidine + H2O <=> Uridine + Ammonia (R01878, EC 3.5.4.5). Catalysed by cytidine deaminase: MCYN0572 (NCTC10181_00365).
  Cytidine <=> Cytosine. Cytidine + Orthophosphate <=> Cytosine + alpha-D-Ribose 1-phosphate (R02296, EC 2.4.2.2). Catalysed by pyrimidine-nucleoside phosphorylase: pdp.
  CDP <=> CMP. ATP + CMP <=> ADP + CDP (R00512, EC 2.7.4.25). Catalysed by CMP/dCMP kinase: cmk (NCTC10181_00076).
  dUDP <=> dUMP. ATP + dUMP <=> ADP + dUDP (R02098, EC 2.7.4.9). Catalysed by dTMP kinase: MCYN0832.
  L-Serine <=> 5,10-Methylenetetrahydromethanopterin. L-Serine + 5,6,7,8-Tetrahydromethanopterin <=> 5,10-Methylenetetrahydromethanopterin + Glycine + H2O (R09099, EC 2.1.2.1). Catalysed by glycine hydroxymethyltransferase: MCYN0465.
  alpha-D-Ribose 1-phosphate <=> D-Ribose 5-phosphate (R01057, EC 5.4.2.7). Catalysed by phosphopentomutase: deoB (NCTC10181_00359).
  UMP <=> Uracil. UMP + Diphosphate <=> Uracil + 5-Phospho-alpha-D-ribose 1-diphosphate (R00966, EC 2.4.2.9). Catalysed by uracil phosphoribosyltransferase: upp (NCTC10181_00217).
  Thiamin diphosphate <=> Thiamin monophosphate. Thiamin diphosphate + H2O <=> Thiamin monophosphate + Orthophosphate (R00615, EC 3.6.1.-). Catalysed by ribosome biogenesis GTPase / thiamine phosphate phosphatase: engC_2.
  Thiamin diphosphate <=> Thiamin triphosphate. Thiamin diphosphate + ADP <=> Thiamin triphosphate + AMP (R11319, EC 2.7.4.3). Catalysed by adenylate kinase: MCYN0050.
  D-Glucuronolactone <=> D-Glucarate. D-Glucuronolactone + NAD+ + 2 H2O <=> D-Glucarate + NADH + H+ (R02957, EC 1.2.1.3). Catalysed by aldehyde dehydrogenase (NAD+): calB.
  Indole-3-acetaldehyde <=> Indole-3-acetate. Indole-3-acetaldehyde + NAD+ + H2O <=> Indole-3-acetate + NADH + H+ (R02678, EC 1.2.1.3). Catalysed by aldehyde dehydrogenase (NAD+): calB.
  Nicotinate D-ribonucleoside <=> Nicotinate. Nicotinate D-ribonucleoside + Orthophosphate <=> Nicotinate + alpha-D-Ribose 1-phosphate + H+ (R02295, EC 2.4.2.1). Catalysed by purine-nucleoside phosphorylase: deoD.
  dGDP <=> dGTP. dGTP + Pyruvate <=> dGDP + Phosphoenolpyruvate (R01858, EC 2.7.1.40). Catalysed by pyruvate kinase: pyk.
  dGDP <=> dGMP. ATP + dGMP <=> ADP + dGDP (R02090, EC 2.7.4.8). Catalysed by guanylate kinase: MCYN0206.
  dCDP <=> dCMP. ATP + dCMP <=> ADP + dCDP (R01665, EC 2.7.4.25). Catalysed by CMP/dCMP kinase: cmk.
  Thymine <=> Thymidine. Thymidine + Orthophosphate <=> Thymine + 2-Deoxy-D-ribose 1-phosphate (R01570, EC 2.4.2.2). Catalysed by pyrimidine-nucleoside phosphorylase: pdp.
  Thymidine <=> dTMP. ATP + Thymidine <=> ADP + dTMP (R01567, EC 2.7.1.21). Catalysed by thymidine kinase: tdk (NCTC10181_00367).
  Propanoate <=> Propanoyl phosphate. ATP + Propanoate <=> ADP + Propanoyl phosphate (R01353, EC 2.7.2.1). Catalysed by acetate kinase: ackA.
  D-Tagatose 6-phosphate <=> D-Tagatose 1,6-bisphosphate. D-Tagatose 6-phosphate + ATP <=> D-Tagatose 1,6-bisphosphate + ADP (R03236, EC 2.7.1.11). Catalysed by 6-phosphofructokinase 1: pfkA.
  D-Tagatose 6-phosphate <=> D-Tagatose 1,6-bisphosphate. CTP + D-Tagatose 6-phosphate <=> CDP + D-Tagatose 1,6-bisphosphate (R03237, EC 2.7.1.11). Catalysed by 6-phosphofructokinase 1: pfkA.
  D-Tagatose 6-phosphate <=> D-Tagatose 1,6-bisphosphate. UTP + D-Tagatose 6-phosphate <=> UDP + D-Tagatose 1,6-bisphosphate (R03238, EC 2.7.1.11). Catalysed by 6-phosphofructokinase 1: pfkA.
  D-Tagatose 6-phosphate <=> D-Tagatose 1,6-bisphosphate. ITP + D-Tagatose 6-phosphate <=> IDP + D-Tagatose 1,6-bisphosphate (R03239, EC 2.7.1.11). Catalysed by 6-phosphofructokinase 1: pfkA.
  Glycerone <=> Glycerone phosphate. Phosphoenolpyruvate + Glycerone <=> Pyruvate + Glycerone phosphate (R01012, EC 2.7.1.121). Catalysed by phosphoenolpyruvate---glycerone phosphotransferase subunit DhaK: dhaK (NCTC10181_00736); phosphoenolpyruvate---glycerone phosphotransferase subunit DhaL: dhaK2_2 (NCTC10181_00737); phosphoenolpyruvate---glycerone phosphotransferase subunit DhaM: dhaM (NCTC10181_00738).
  4-Aminobutyraldehyde <=> 4-Aminobutanoate. 4-Aminobutyraldehyde + NADP+ + H2O <=> 4-Aminobutanoate + NADPH + H+ (R01986, EC 1.2.1.3). Catalysed by aldehyde dehydrogenase (NAD+): calB.
  4-Aminobutyraldehyde <=> 4-Aminobutanoate. 4-Aminobutyraldehyde + NAD+ + H2O <=> 4-Aminobutanoate + NADH + H+ (R02549, EC 1.2.1.3). Catalysed by aldehyde dehydrogenase (NAD+): calB.
  3'-Phosphoadenylyl sulfate <=> Adenylyl sulfate. 3'-Phosphoadenylyl sulfate + H2O <=> Adenylyl sulfate + Orthophosphate (R00508, EC 3.1.3.7). Catalysed by bifunctional oligoribonuclease and PAP phosphatase NrnA: nrnA_1 (NCTC10181_00368), nrnA_2 (NCTC10181_00369).
  sn-Glycerol 3-phosphate <=> Glycerone phosphate. sn-Glycerol 3-phosphate + NAD+ <=> Glycerone phosphate + NADH + H+ (R00842, EC 1.1.1.94). Catalysed by glycerol-3-phosphate dehydrogenase (NAD(P)+): gpsA (NCTC10181_00822).
  sn-Glycerol 3-phosphate <=> Glycerone phosphate. sn-Glycerol 3-phosphate + NADP+ <=> Glycerone phosphate + NADPH + H+ (R00844, EC 1.1.1.94). Catalysed by glycerol-3-phosphate dehydrogenase (NAD(P)+): gpsA.
  sn-Glycerol 3-phosphate <=> Glycerol. ATP + Glycerol <=> ADP + sn-Glycerol 3-phosphate (R00847, EC 2.7.1.30). Catalysed by glycerol kinase: glpK (NCTC10181_00740).
  sn-Glycerol 3-phosphate <=> 1-Acyl-sn-glycerol 3-phosphate. Acyl phosphate + sn-Glycerol 3-phosphate <=> 1-Acyl-sn-glycerol 3-phosphate + Orthophosphate (R12241, EC 2.3.1.275). Catalysed by acyl phosphate:glycerol-3-phosphate acyltransferase: plsY (NCTC10181_00488).
  CDP-diacylglycerol <=> Phosphatidylglycerophosphate. CDP-diacylglycerol + sn-Glycerol 3-phosphate <=> CMP + Phosphatidylglycerophosphate (R01801, EC 2.7.8.5). Catalysed by CDP-diacylglycerol---glycerol-3-phosphate 3-phosphatidyltransferase: pgsA (NCTC10181_00888).
  Cardiolipin <=> Phosphatidylglycerol. 2 Phosphatidylglycerol <=> Cardiolipin + Glycerol (R07390, EC 2.7.8.-). Catalysed by cardiolipin synthase A/B: cls (NCTC10181_00245).
  D-Glucose 6-phosphate <=> D-Glucose. ATP + D-Glucose <=> ADP + D-Glucose 6-phosphate (R00299, EC 2.7.1.2). Catalysed by glucokinase: glcK.
  Cys-Gly <=> Glycine + L-Cysteine. Cys-Gly + H2O <=> L-Cysteine + Glycine (R00899, EC 3.4.11.1). Catalysed by leucyl aminopeptidase: pepA_1 (NCTC10181_00612), pepA_2 (NCTC10181_00613).
  R-S-Cysteinylglycine <=> S-Substituted L-cysteine. R-S-Cysteinylglycine + H2O <=> S-Substituted L-cysteine + Glycine (R04951, EC 3.4.11.1). Catalysed by leucyl aminopeptidase: pepA_1, pepA_2.
  Peptide <=> L-Proline. Peptide + H2O <=> L-Proline + Peptide (R00135, EC 3.4.11.5). Catalysed by proline iminopeptidase: pip (NCTC10181_00610).
  L-Asparagine <=> L-Aspartate. ATP + L-Aspartate + Ammonia <=> AMP + Diphosphate + L-Asparagine (R00483, EC 6.3.1.1). Catalysed by aspartate--ammonia ligase: asnA (NCTC10181_00727).
  Imidazole-4-acetaldehyde <=> Imidazole-4-acetate. Imidazole-4-acetaldehyde + NAD+ + H2O <=> Imidazole-4-acetate + NADH + H+ (R04065, EC 1.2.1.3). Catalysed by aldehyde dehydrogenase (NAD+): calB.
  Nicotinamide-beta-riboside <=> Nicotinamide. Nicotinamide-beta-riboside + Orthophosphate <=> Nicotinamide + alpha-D-Ribose 1-phosphate (R02294, EC 2.4.2.1). Catalysed by purine-nucleoside phosphorylase: deoD.
  Nicotinamide D-ribonucleotide <=> NAD+. ATP + Nicotinamide D-ribonucleotide <=> Diphosphate + NAD+ (R00137, EC 2.7.7.18). Catalysed by nicotinate-nucleotide adenylyltransferase: coaD_1.
  Deoxycytidine <=> Deoxyuridine. Deoxycytidine + H2O <=> Deoxyuridine + Ammonia (R02485, EC 3.5.4.5). Catalysed by cytidine deaminase: MCYN0572.
  Deoxyuridine <=> dUMP. ATP + Deoxyuridine <=> ADP + dUMP (R02099, EC 2.7.1.21). Catalysed by thymidine kinase: tdk.
  Deoxyuridine <=> Uracil. Deoxyuridine + Orthophosphate <=> Uracil + 2-Deoxy-D-ribose 1-phosphate (R02484, EC 2.4.2.2, 2.4.2.1). Catalysed by pyrimidine-nucleoside phosphorylase: pdp; purine-nucleoside phosphorylase: deoD.
  2-Deoxy-D-ribose 1-phosphate <=> 2-Deoxy-D-ribose 5-phosphate (R02749, EC 5.4.2.7). Catalysed by phosphopentomutase: deoB.
  2-Deoxy-D-ribose 5-phosphate <=> D-Glyceraldehyde 3-phosphate. 2-Deoxy-D-ribose 5-phosphate <=> D-Glyceraldehyde 3-phosphate + Acetaldehyde (R01066, EC 4.1.2.4). Catalysed by deoxyribose-phosphate aldolase: deoC (NCTC10181_00336).
  3-Mercaptolactate <=> Mercaptopyruvate. 3-Mercaptolactate + NAD+ <=> Mercaptopyruvate + NADH + H+ (R03104, EC 1.1.1.27). Catalysed by L-lactate dehydrogenase: ldh.
  4-Trimethylammoniobutanal <=> 4-Trimethylammoniobutanoate. 4-Trimethylammoniobutanal + NAD+ + H2O <=> 4-Trimethylammoniobutanoate + NADH + H+ (R03283, EC 1.2.1.3). Catalysed by aldehyde dehydrogenase (NAD+): calB.
  2',3'-Cyclic AMP <=> 3'-AMP. 2',3'-Cyclic AMP + H2O <=> 3'-AMP (R03537, EC 3.1.4.16). Catalysed by 2',3'-cyclic-nucleotide 2'-phosphodiesterase: NCTC10181_00320.
  2',3'-Cyclic UMP <=> 3'-UMP. 2',3'-Cyclic UMP + H2O <=> 3'-UMP (R03538, EC 3.1.4.16). Catalysed by 2',3'-cyclic-nucleotide 2'-phosphodiesterase: NCTC10181_00320.
  D-Allose 6-phosphate <=> D-Allulose 6-phosphate (R09030, EC 5.3.1.6). Catalysed by ribose 5-phosphate isomerase B: MCYN0787.
  L-Selenocysteine <=> L-Alanine + Hydrogen selenide. L-Selenocysteine + Reduced acceptor <=> Hydrogen selenide + L-Alanine + Acceptor (R03599, EC 4.4.1.16). Catalysed by cysteine desulfurase / selenocysteine lyase: csd (NCTC10181_00085).
  Glutaminyl-tRNA <=> L-Glutamyl-tRNA(Gln). Glutaminyl-tRNA + L-Glutamate + Orthophosphate + ADP <=> L-Glutamyl-tRNA(Gln) + L-Glutamine + ATP + H2O (R03905, EC 6.3.5.7). Catalysed by aspartyl-tRNA(Asn)/glutamyl-tRNA(Gln) amidotransferase subunit A: gatA (NCTC10181_00417); aspartyl-tRNA(Asn)/glutamyl-tRNA(Gln) amidotransferase subunit B: MCYN0324 (NCTC10181_00418); aspartyl-tRNA(Asn)/glutamyl-tRNA(Gln) amidotransferase subunit C: gatC (NCTC10181_00416).
  L-Glutamyl-tRNA(Gln) <=> L-Glutamate. ATP + L-Glutamate + tRNA(Gln) <=> AMP + Diphosphate + L-Glutamyl-tRNA(Gln) (R03651, EC 6.1.1.24). Catalysed by nondiscriminating glutamyl-tRNA synthetase: gltX.
  2',3'-Cyclic CMP <=> 3'-CMP. 2',3'-Cyclic CMP + H2O <=> 3'-CMP (R03929, EC 3.1.4.16). Catalysed by 2',3'-cyclic-nucleotide 2'-phosphodiesterase: NCTC10181_00320.
  5-Hydroxyindoleacetaldehyde <=> 5-Hydroxyindoleacetate. 5-Hydroxyindoleacetaldehyde + NAD+ + H2O <=> 5-Hydroxyindoleacetate + H+ + NADH (R04903, EC 1.2.1.3). Catalysed by aldehyde dehydrogenase (NAD+): calB.
  L-Selenomethionine <=> Selenomethionyl-tRNA(Met). ATP + L-Selenomethionine + tRNA(Met) <=> AMP + Diphosphate + Selenomethionyl-tRNA(Met) (R04773, EC 6.1.1.10). Catalysed by methionyl-tRNA synthetase: metG (NCTC10181_00766).
  2',3'-Cyclic GMP <=> Guanosine 3'-phosphate. 2',3'-Cyclic GMP + H2O <=> Guanosine 3'-phosphate (R05135, EC 3.1.4.16). Catalysed by 2',3'-cyclic-nucleotide 2'-phosphodiesterase: NCTC10181_00320.
  trans-3-Chloroacrylic acid <=> trans-3-Chloroallyl aldehyde. trans-3-Chloroallyl aldehyde + H2O <=> trans-3-Chloroacrylic acid + 2 H+ (R05237, EC 1.2.1.3). Catalysed by aldehyde dehydrogenase (NAD+): calB.
  cis-3-Chloroacrylic acid <=> cis-3-Chloroallyl aldehyde. cis-3-Chloroallyl aldehyde + H2O <=> cis-3-Chloroacrylic acid + 2 H+ (R05238, EC 1.2.1.3). Catalysed by aldehyde dehydrogenase (NAD+): calB.
  Chloroacetic acid <=> Chloroacetaldehyde. Chloroacetaldehyde + NAD+ + H2O <=> Chloroacetic acid + NADH + H+ (R05286, EC 1.2.1.3). Catalysed by aldehyde dehydrogenase (NAD+): calB.
  (R)-Lipoate <=> Lipoyl-AMP. ATP + (R)-Lipoate <=> Diphosphate + Lipoyl-AMP (R07770, EC 6.3.1.20). Catalysed by lipoate---protein ligase: lplA.
  (R)-Lipoate <=> Enzyme N6-(lipoyl)lysine. ATP + (R)-Lipoate + [Lipoyl-carrier protein]-L-lysine <=> Protein N6-(lipoyl)lysine + AMP + Diphosphate (R11143, EC 6.3.1.20). Catalysed by lipoate---protein ligase: lplA.
  Acyl-[acyl-carrier protein] <=> Acyl phosphate. Acyl-[acyl-carrier protein] + Orthophosphate <=> Acyl phosphate + Acyl-carrier protein (R12240, EC 2.3.1.274). Catalysed by phosphate acyltransferase: plsX (NCTC10181_00528).
  (R)-Lipoate <=> Lipoylprotein. ATP + (R)-Lipoate + Glycine cleavage system H <=> Lipoylprotein + AMP + Diphosphate (R12433, EC 6.3.1.20). Catalysed by lipoate---protein ligase: lplA.
  Dihydrolipoate <=> Dihydrolipoyl-AMP. ATP + Dihydrolipoate <=> Dihydrolipoyl-AMP + Diphosphate (R12434). Catalysed by lipoate---protein ligase: lplA.

Other genes on the map
  atpB (NCTC10181_00274): F-type H+-transporting ATPase subunit a [K02108]
  atpF (NCTC10181_00272): F-type H+-transporting ATPase subunit b [K02109]
  atpE (NCTC10181_00273): F-type H+-transporting ATPase subunit c [K02110]
  atpA_1 (NCTC10181_00270): F-type H+/Na+-transporting ATPase subunit alpha [K02111; EC 7.1.2.2, 7.2.2.1]
  atpA_2 (NCTC10181_00836): F-type H+/Na+-transporting ATPase subunit alpha [K02111; EC 7.1.2.2, 7.2.2.1]
  MCYN0315 (NCTC10181_00268): F-type H+/Na+-transporting ATPase subunit beta [K02112; EC 7.1.2.2, 7.2.2.1]
  atpD-2 (NCTC10181_00835): F-type H+/Na+-transporting ATPase subunit beta [K02112; EC 7.1.2.2, 7.2.2.1]
  atpH (NCTC10181_00271): F-type H+-transporting ATPase subunit delta [K02113]
  atpC (NCTC10181_00267): F-type H+-transporting ATPase subunit epsilon [K02114]
  atpG (NCTC10181_00269): F-type H+-transporting ATPase subunit gamma [K02115]

Modules complete in this genome
  Glycolysis, core module involving three-carbon compounds (M00002)
  PRPP biosynthesis, ribose-5P => PRPP (M00005)
  Glycolysis (Embden-Meyerhof pathway), glucose => pyruvate (M00001)
  Coenzyme A biosynthesis, pantothenate => CoA (M00120)
  F-type ATPase, prokaryotes and chloroplasts (M00157)
  Phosphate acetyltransferase-acetate kinase pathway, acetyl-CoA => acetate (M00579)
  Pyruvate oxidation, pyruvate => acetyl-CoA (M00307)
